Pre-synaptic neuron GSMM (SchroederLabWSU/ecMMU1868-TPS): Transport, extracellular (part 14 of 37)
Organism: Mus musculus
6163 reactions and 291 genes.

- Prostaglandin-C2 [extracellular] + 1.93104 prot_A0JNU1 [cytoplasm] => Prostaglandin-C2 [cytoplasm]. Organic anion transporter 5 Utilized transport, encoded by Slc22a29.
- Prostaglandin-C2 [extracellular] + 2.77956 prot_Q810T7 [cytoplasm] => Prostaglandin-C2 [cytoplasm]. Organic anion transporter 5 Utilized transport, encoded by Slc22a30.
- Prostaglandin-C2 [extracellular] + 1.65354 prot_Q8BWE8 [cytoplasm] => Prostaglandin-C2 [cytoplasm]. Organic anion transporter 5 Utilized transport, encoded by Slc22a28.
- Prostaglandin-D1 [cytoplasm] + Reduced Glutathione [extracellular] + Bicarbonate [extracellular] + 2.03531 prot_Q3TED0 [cytoplasm] => Prostaglandin-D1 [extracellular] + Reduced Glutathione [cytoplasm] + Bicarbonate [cytoplasm]. Resistance-Nodulation-Cell Division (RND) TCDB:2.A.60.1.2 (reversible), encoded by Slco2a1.
- Glutathionyl-Leuc4 [cytoplasm] + Prostaglandin-D1 [extracellular] + Bicarbonate [cytoplasm] + 0.0292857 prot_Q8BZU3 [cytoplasm] => Glutathionyl-Leuc4 [extracellular] + Prostaglandin-D1 [cytoplasm] + Bicarbonate [extracellular]. Resistance-Nodulation-Cell Division (RND) TCDB:2.A.60.1.5, encoded by Slco2b1.
- Prostaglandin-D1 [cytoplasm] + 1.85737 prot_Q76M72 [cytoplasm] => Prostaglandin-D1 [extracellular]. Organic anion transporter 5 Utilized transport (reversible), encoded by Slc22a27.
- 1-(S-Glutathionyl)-2,4-Dinitrobenzene [cytoplasm] + Prostaglandin-D1 [extracellular] + Bicarbonate [cytoplasm] + 0.0090418 prot_Q8BZU3 [cytoplasm] => 1-(S-Glutathionyl)-2,4-Dinitrobenzene [extracellular] + Prostaglandin-D1 [cytoplasm] + Bicarbonate [extracellular]. Resistance-Nodulation-Cell Division (RND) TCDB:2.A.60.1.5, encoded by Slco2b1.
- Prostaglandin-D1 [cytoplasm] + 1.82202 prot_Q8VCA0 [cytoplasm] => Prostaglandin-D1 [extracellular]. Organic anion transporter 5 Utilized transport (reversible), encoded by Slc22a19.
- S-Glutathionyl-Ethacrynic-Acid [cytoplasm] + Prostaglandin-D1 [extracellular] + Bicarbonate [cytoplasm] + 0.0292857 prot_Q8BZU3 [cytoplasm] => S-Glutathionyl-Ethacrynic-Acid [extracellular] + Prostaglandin-D1 [cytoplasm] + Bicarbonate [extracellular]. Resistance-Nodulation-Cell Division (RND) TCDB:2.A.60.1.5, encoded by Slco2b1.
- Prostaglandin-D1 [cytoplasm] + 1.8277 prot_Q8VDE6 [cytoplasm] => Prostaglandin-D1 [extracellular]. Organic anion transporter 5 Utilized transport (reversible), encoded by Slc22a26.
- Prostaglandin-D1 [extracellular] + Reduced Glutathione [cytoplasm] + Bicarbonate [cytoplasm] + 2.03531 prot_Q3TED0 [cytoplasm] => Prostaglandin-D1 [cytoplasm] + Reduced Glutathione [extracellular] + Bicarbonate [extracellular]. Resistance-Nodulation-Cell Division (RND) TCDB:2.A.60.1.2, encoded by Slco2a1.
- Prostaglandin-D1 [cytoplasm] + 1.52975 prot_A0JNU1 [cytoplasm] => Prostaglandin-D1 [extracellular]. Organic anion transporter 5 Utilized transport (reversible), encoded by Slc22a29.
- Prostaglandin-D1 [extracellular] + 1.85737 prot_Q76M72 [cytoplasm] => Prostaglandin-D1 [cytoplasm]. Organic anion transporter 5 Utilized transport, encoded by Slc22a27.
- Prostaglandin-D1 [cytoplasm] + 1.63348 prot_Q810T7 [cytoplasm] => Prostaglandin-D1 [extracellular]. Organic anion transporter 5 Utilized transport (reversible), encoded by Slc22a30.
- Prostaglandin-D1 [extracellular] + 1.82202 prot_Q8VCA0 [cytoplasm] => Prostaglandin-D1 [cytoplasm]. Organic anion transporter 5 Utilized transport, encoded by Slc22a19.
- Prostaglandin-D1 [cytoplasm] + 1.85833 prot_Q8BWE8 [cytoplasm] => Prostaglandin-D1 [extracellular]. Organic anion transporter 5 Utilized transport (reversible), encoded by Slc22a28.
- Prostaglandin-D1 [extracellular] + 1.8277 prot_Q8VDE6 [cytoplasm] => Prostaglandin-D1 [cytoplasm]. Organic anion transporter 5 Utilized transport, encoded by Slc22a26.
- Prostaglandin-D1 [extracellular] + 1.52975 prot_A0JNU1 [cytoplasm] => Prostaglandin-D1 [cytoplasm]. Organic anion transporter 5 Utilized transport, encoded by Slc22a29.
- Prostaglandin-D1 [extracellular] + 1.63348 prot_Q810T7 [cytoplasm] => Prostaglandin-D1 [cytoplasm]. Organic anion transporter 5 Utilized transport, encoded by Slc22a30.
- Prostaglandin-D1 [extracellular] + 1.85833 prot_Q8BWE8 [cytoplasm] => Prostaglandin-D1 [cytoplasm]. Organic anion transporter 5 Utilized transport, encoded by Slc22a28.
- Reduced Glutathione [extracellular] + Bicarbonate [extracellular] + Prostaglandin D2 [cytoplasm] + 2.03531 prot_Q3TED0 [cytoplasm] => Reduced Glutathione [cytoplasm] + Bicarbonate [cytoplasm] + Prostaglandin D2 [extracellular]. Resistance-Nodulation-Cell Division (RND) TCDB:2.A.60.1.2 (reversible), encoded by Slco2a1.
- Arachidonate [extracellular] + Reduced Glutathione [cytoplasm] + Bicarbonate [cytoplasm] + 2.03531 prot_Q3TED0 [cytoplasm] => Arachidonate [cytoplasm] + Reduced Glutathione [extracellular] + Bicarbonate [extracellular]. Resistance-Nodulation-Cell Division (RND) TCDB:2.A.60.1.2, encoded by Slco2a1.
- Prostaglandin-D3 [cytoplasm] + Reduced Glutathione [extracellular] + Bicarbonate [extracellular] + 2.03531 prot_Q3TED0 [cytoplasm] => Prostaglandin-D3 [extracellular] + Reduced Glutathione [cytoplasm] + Bicarbonate [cytoplasm]. Resistance-Nodulation-Cell Division (RND) TCDB:2.A.60.1.2 (reversible), encoded by Slco2a1.
- Glutathionyl-Leuc4 [cytoplasm] + Prostaglandin-D3 [extracellular] + Bicarbonate [cytoplasm] + 0.0292857 prot_Q8BZU3 [cytoplasm] => Glutathionyl-Leuc4 [extracellular] + Prostaglandin-D3 [cytoplasm] + Bicarbonate [extracellular]. Resistance-Nodulation-Cell Division (RND) TCDB:2.A.60.1.5, encoded by Slco2b1.
- Prostaglandin-D3 [cytoplasm] + 1.85737 prot_Q76M72 [cytoplasm] => Prostaglandin-D3 [extracellular]. Organic anion transporter 5 Utilized transport (reversible), encoded by Slc22a27.
- 1-(S-Glutathionyl)-2,4-Dinitrobenzene [cytoplasm] + Prostaglandin-D3 [extracellular] + Bicarbonate [cytoplasm] + 0.0090418 prot_Q8BZU3 [cytoplasm] => 1-(S-Glutathionyl)-2,4-Dinitrobenzene [extracellular] + Prostaglandin-D3 [cytoplasm] + Bicarbonate [extracellular]. Resistance-Nodulation-Cell Division (RND) TCDB:2.A.60.1.5, encoded by Slco2b1.
- Prostaglandin-D3 [cytoplasm] + 1.82202 prot_Q8VCA0 [cytoplasm] => Prostaglandin-D3 [extracellular]. Organic anion transporter 5 Utilized transport (reversible), encoded by Slc22a19.
- S-Glutathionyl-Ethacrynic-Acid [cytoplasm] + Prostaglandin-D3 [extracellular] + Bicarbonate [cytoplasm] + 0.0292857 prot_Q8BZU3 [cytoplasm] => S-Glutathionyl-Ethacrynic-Acid [extracellular] + Prostaglandin-D3 [cytoplasm] + Bicarbonate [extracellular]. Resistance-Nodulation-Cell Division (RND) TCDB:2.A.60.1.5, encoded by Slco2b1.
- Prostaglandin-D3 [cytoplasm] + 1.8277 prot_Q8VDE6 [cytoplasm] => Prostaglandin-D3 [extracellular]. Organic anion transporter 5 Utilized transport (reversible), encoded by Slc22a26.
- Prostaglandin-D3 [extracellular] + Reduced Glutathione [cytoplasm] + Bicarbonate [cytoplasm] + 2.03531 prot_Q3TED0 [cytoplasm] => Prostaglandin-D3 [cytoplasm] + Reduced Glutathione [extracellular] + Bicarbonate [extracellular]. Resistance-Nodulation-Cell Division (RND) TCDB:2.A.60.1.2, encoded by Slco2a1.
- Prostaglandin-D3 [cytoplasm] + 1.52975 prot_A0JNU1 [cytoplasm] => Prostaglandin-D3 [extracellular]. Organic anion transporter 5 Utilized transport (reversible), encoded by Slc22a29.
- Prostaglandin-D3 [extracellular] + 1.85737 prot_Q76M72 [cytoplasm] => Prostaglandin-D3 [cytoplasm]. Organic anion transporter 5 Utilized transport, encoded by Slc22a27.
- Prostaglandin-D3 [cytoplasm] + 1.63348 prot_Q810T7 [cytoplasm] => Prostaglandin-D3 [extracellular]. Organic anion transporter 5 Utilized transport (reversible), encoded by Slc22a30.
- Prostaglandin-D3 [extracellular] + 1.82202 prot_Q8VCA0 [cytoplasm] => Prostaglandin-D3 [cytoplasm]. Organic anion transporter 5 Utilized transport, encoded by Slc22a19.
- Prostaglandin-D3 [cytoplasm] + 1.85833 prot_Q8BWE8 [cytoplasm] => Prostaglandin-D3 [extracellular]. Organic anion transporter 5 Utilized transport (reversible), encoded by Slc22a28.
- Prostaglandin-D3 [extracellular] + 1.8277 prot_Q8VDE6 [cytoplasm] => Prostaglandin-D3 [cytoplasm]. Organic anion transporter 5 Utilized transport, encoded by Slc22a26.
- Prostaglandin-D3 [extracellular] + 1.52975 prot_A0JNU1 [cytoplasm] => Prostaglandin-D3 [cytoplasm]. Organic anion transporter 5 Utilized transport, encoded by Slc22a29.
- Prostaglandin-D3 [extracellular] + 1.63348 prot_Q810T7 [cytoplasm] => Prostaglandin-D3 [cytoplasm]. Organic anion transporter 5 Utilized transport, encoded by Slc22a30.
- Prostaglandin-D3 [extracellular] + 1.85833 prot_Q8BWE8 [cytoplasm] => Prostaglandin-D3 [cytoplasm]. Organic anion transporter 5 Utilized transport, encoded by Slc22a28.
- Reduced Glutathione [extracellular] + Bicarbonate [extracellular] + Prostaglandin E1 [cytoplasm] + 2.03531 prot_Q3TED0 [cytoplasm] => Reduced Glutathione [cytoplasm] + Bicarbonate [cytoplasm] + Prostaglandin E1 [extracellular]. Resistance-Nodulation-Cell Division (RND) TCDB:2.A.60.1.2 (reversible), encoded by Slco2a1.
- Reduced Glutathione [cytoplasm] + Bicarbonate [cytoplasm] + Leukotriene D4 [extracellular] + 2.03531 prot_Q3TED0 [cytoplasm] => Reduced Glutathione [extracellular] + Bicarbonate [extracellular] + Leukotriene D4 [cytoplasm]. Resistance-Nodulation-Cell Division (RND) TCDB:2.A.60.1.2, encoded by Slco2a1.
- Prostaglandin-E3 [cytoplasm] + Reduced Glutathione [extracellular] + Bicarbonate [extracellular] + 2.03531 prot_Q3TED0 [cytoplasm] => Prostaglandin-E3 [extracellular] + Reduced Glutathione [cytoplasm] + Bicarbonate [cytoplasm]. Resistance-Nodulation-Cell Division (RND) TCDB:2.A.60.1.2 (reversible), encoded by Slco2a1.
- Prostaglandin-E3 [extracellular] + (S)-Lactate [cytoplasm] => Prostaglandin-E3 [cytoplasm] + (S)-Lactate [extracellular]. Transport of Prostaglandin E3, Lactate Antiport (reversible), no gene assigned.
- Prostaglandin-E3 [cytoplasm] + (S)-Lactate [extracellular] => Prostaglandin-E3 [extracellular] + (S)-Lactate [cytoplasm]. Transport of Prostaglandin E3, Lactate Antiport, no gene assigned.
- Glutathionyl-Leuc4 [cytoplasm] + Prostaglandin-E3 [extracellular] + Bicarbonate [cytoplasm] + 0.0292857 prot_Q8BZU3 [cytoplasm] => Glutathionyl-Leuc4 [extracellular] + Prostaglandin-E3 [cytoplasm] + Bicarbonate [extracellular]. Resistance-Nodulation-Cell Division (RND) TCDB:2.A.60.1.5, encoded by Slco2b1.
- Prostaglandin-E3 [cytoplasm] + 3.91085 prot_Q76M72 [cytoplasm] => Prostaglandin-E3 [extracellular]. Organic anion transporter 5 Utilized transport (reversible), encoded by Slc22a27.
- 1-(S-Glutathionyl)-2,4-Dinitrobenzene [cytoplasm] + Prostaglandin-E3 [extracellular] + Bicarbonate [cytoplasm] + 0.0090418 prot_Q8BZU3 [cytoplasm] => 1-(S-Glutathionyl)-2,4-Dinitrobenzene [extracellular] + Prostaglandin-E3 [cytoplasm] + Bicarbonate [extracellular]. Resistance-Nodulation-Cell Division (RND) TCDB:2.A.60.1.5, encoded by Slco2b1.
- Prostaglandin-E3 [cytoplasm] + 9.06038 prot_Q8VCA0 [cytoplasm] => Prostaglandin-E3 [extracellular]. Organic anion transporter 5 Utilized transport (reversible), encoded by Slc22a19.
- S-Glutathionyl-Ethacrynic-Acid [cytoplasm] + Prostaglandin-E3 [extracellular] + Bicarbonate [cytoplasm] + 0.0292857 prot_Q8BZU3 [cytoplasm] => S-Glutathionyl-Ethacrynic-Acid [extracellular] + Prostaglandin-E3 [cytoplasm] + Bicarbonate [extracellular]. Resistance-Nodulation-Cell Division (RND) TCDB:2.A.60.1.5, encoded by Slco2b1.
- Prostaglandin-E3 [cytoplasm] + 12.9008 prot_Q8VDE6 [cytoplasm] => Prostaglandin-E3 [extracellular]. Organic anion transporter 5 Utilized transport (reversible), encoded by Slc22a26.
- Prostaglandin-E3 [extracellular] + Reduced Glutathione [cytoplasm] + Bicarbonate [cytoplasm] + 2.03531 prot_Q3TED0 [cytoplasm] => Prostaglandin-E3 [cytoplasm] + Reduced Glutathione [extracellular] + Bicarbonate [extracellular]. Resistance-Nodulation-Cell Division (RND) TCDB:2.A.60.1.2, encoded by Slco2a1.
- Prostaglandin-E3 [cytoplasm] + 2.33831 prot_A0JNU1 [cytoplasm] => Prostaglandin-E3 [extracellular]. Organic anion transporter 5 Utilized transport (reversible), encoded by Slc22a29.
- Prostaglandin-E3 [extracellular] + 3.91085 prot_Q76M72 [cytoplasm] => Prostaglandin-E3 [cytoplasm]. Organic anion transporter 5 Utilized transport, encoded by Slc22a27.
- Prostaglandin-E3 [cytoplasm] + 3.07617 prot_Q810T7 [cytoplasm] => Prostaglandin-E3 [extracellular]. Organic anion transporter 5 Utilized transport (reversible), encoded by Slc22a30.
- Prostaglandin-E3 [extracellular] + 9.06038 prot_Q8VCA0 [cytoplasm] => Prostaglandin-E3 [cytoplasm]. Organic anion transporter 5 Utilized transport, encoded by Slc22a19.
- Prostaglandin-E3 [cytoplasm] + 1.66829 prot_Q8BWE8 [cytoplasm] => Prostaglandin-E3 [extracellular]. Organic anion transporter 5 Utilized transport (reversible), encoded by Slc22a28.
- Prostaglandin-E3 [extracellular] + 12.9008 prot_Q8VDE6 [cytoplasm] => Prostaglandin-E3 [cytoplasm]. Organic anion transporter 5 Utilized transport, encoded by Slc22a26.
- Prostaglandin-E3 [extracellular] + 2.33831 prot_A0JNU1 [cytoplasm] => Prostaglandin-E3 [cytoplasm]. Organic anion transporter 5 Utilized transport, encoded by Slc22a29.
- Prostaglandin-E3 [extracellular] + 3.07617 prot_Q810T7 [cytoplasm] => Prostaglandin-E3 [cytoplasm]. Organic anion transporter 5 Utilized transport, encoded by Slc22a30.
- Prostaglandin-E3 [extracellular] + 1.66829 prot_Q8BWE8 [cytoplasm] => Prostaglandin-E3 [cytoplasm]. Organic anion transporter 5 Utilized transport, encoded by Slc22a28.
- Prostaglandin-F1Alpha [cytoplasm] + Reduced Glutathione [extracellular] + Bicarbonate [extracellular] + 2.03531 prot_Q3TED0 [cytoplasm] => Prostaglandin-F1Alpha [extracellular] + Reduced Glutathione [cytoplasm] + Bicarbonate [cytoplasm]. Resistance-Nodulation-Cell Division (RND) TCDB:2.A.60.1.2 (reversible), encoded by Slco2a1.
- Glutathionyl-Leuc4 [cytoplasm] + Prostaglandin-F1Alpha [extracellular] + Bicarbonate [cytoplasm] + 0.0292857 prot_Q8BZU3 [cytoplasm] => Glutathionyl-Leuc4 [extracellular] + Prostaglandin-F1Alpha [cytoplasm] + Bicarbonate [extracellular]. Resistance-Nodulation-Cell Division (RND) TCDB:2.A.60.1.5, encoded by Slco2b1.
- Prostaglandin-F1Alpha [cytoplasm] + 1.85737 prot_Q76M72 [cytoplasm] => Prostaglandin-F1Alpha [extracellular]. Organic anion transporter 5 Utilized transport (reversible), encoded by Slc22a27.
- 1-(S-Glutathionyl)-2,4-Dinitrobenzene [cytoplasm] + Prostaglandin-F1Alpha [extracellular] + Bicarbonate [cytoplasm] + 0.0090418 prot_Q8BZU3 [cytoplasm] => 1-(S-Glutathionyl)-2,4-Dinitrobenzene [extracellular] + Prostaglandin-F1Alpha [cytoplasm] + Bicarbonate [extracellular]. Resistance-Nodulation-Cell Division (RND) TCDB:2.A.60.1.5, encoded by Slco2b1.
- Prostaglandin-F1Alpha [cytoplasm] + 1.82202 prot_Q8VCA0 [cytoplasm] => Prostaglandin-F1Alpha [extracellular]. Organic anion transporter 5 Utilized transport (reversible), encoded by Slc22a19.
- S-Glutathionyl-Ethacrynic-Acid [cytoplasm] + Prostaglandin-F1Alpha [extracellular] + Bicarbonate [cytoplasm] + 0.0292857 prot_Q8BZU3 [cytoplasm] => S-Glutathionyl-Ethacrynic-Acid [extracellular] + Prostaglandin-F1Alpha [cytoplasm] + Bicarbonate [extracellular]. Resistance-Nodulation-Cell Division (RND) TCDB:2.A.60.1.5, encoded by Slco2b1.
- Prostaglandin-F1Alpha [cytoplasm] + 1.8277 prot_Q8VDE6 [cytoplasm] => Prostaglandin-F1Alpha [extracellular]. Organic anion transporter 5 Utilized transport (reversible), encoded by Slc22a26.
- Prostaglandin-F1Alpha [extracellular] + Reduced Glutathione [cytoplasm] + Bicarbonate [cytoplasm] + 2.03531 prot_Q3TED0 [cytoplasm] => Prostaglandin-F1Alpha [cytoplasm] + Reduced Glutathione [extracellular] + Bicarbonate [extracellular]. Resistance-Nodulation-Cell Division (RND) TCDB:2.A.60.1.2, encoded by Slco2a1.
- Prostaglandin-F1Alpha [cytoplasm] + 1.52975 prot_A0JNU1 [cytoplasm] => Prostaglandin-F1Alpha [extracellular]. Organic anion transporter 5 Utilized transport (reversible), encoded by Slc22a29.
- Prostaglandin-F1Alpha [extracellular] + 1.85737 prot_Q76M72 [cytoplasm] => Prostaglandin-F1Alpha [cytoplasm]. Organic anion transporter 5 Utilized transport, encoded by Slc22a27.
- Prostaglandin-F1Alpha [cytoplasm] + 1.63348 prot_Q810T7 [cytoplasm] => Prostaglandin-F1Alpha [extracellular]. Organic anion transporter 5 Utilized transport (reversible), encoded by Slc22a30.
- Prostaglandin-F1Alpha [extracellular] + 1.82202 prot_Q8VCA0 [cytoplasm] => Prostaglandin-F1Alpha [cytoplasm]. Organic anion transporter 5 Utilized transport, encoded by Slc22a19.
- Prostaglandin-F1Alpha [cytoplasm] + 1.85833 prot_Q8BWE8 [cytoplasm] => Prostaglandin-F1Alpha [extracellular]. Organic anion transporter 5 Utilized transport (reversible), encoded by Slc22a28.
- Prostaglandin-F1Alpha [extracellular] + 1.8277 prot_Q8VDE6 [cytoplasm] => Prostaglandin-F1Alpha [cytoplasm]. Organic anion transporter 5 Utilized transport, encoded by Slc22a26.
- Prostaglandin-F1Alpha [extracellular] + 1.52975 prot_A0JNU1 [cytoplasm] => Prostaglandin-F1Alpha [cytoplasm]. Organic anion transporter 5 Utilized transport, encoded by Slc22a29.
- Prostaglandin-F1Alpha [extracellular] + 1.63348 prot_Q810T7 [cytoplasm] => Prostaglandin-F1Alpha [cytoplasm]. Organic anion transporter 5 Utilized transport, encoded by Slc22a30.
- Prostaglandin-F1Alpha [extracellular] + 1.85833 prot_Q8BWE8 [cytoplasm] => Prostaglandin-F1Alpha [cytoplasm]. Organic anion transporter 5 Utilized transport, encoded by Slc22a28.
- Reduced Glutathione [extracellular] + Bicarbonate [extracellular] + Prostaglandin F2Alpha [cytoplasm] + 2.03531 prot_Q3TED0 [cytoplasm] => Reduced Glutathione [cytoplasm] + Bicarbonate [cytoplasm] + Prostaglandin F2Alpha [extracellular]. Resistance-Nodulation-Cell Division (RND) TCDB:2.A.60.1.2 (reversible), encoded by Slco2a1.
- Reduced Glutathione [cytoplasm] + Bicarbonate [cytoplasm] + 2.03531 prot_Q3TED0 [cytoplasm] + W-Hydroxyl Arachidonic Acid [extracellular] => Reduced Glutathione [extracellular] + Bicarbonate [extracellular] + W-Hydroxyl Arachidonic Acid [cytoplasm]. Resistance-Nodulation-Cell Division (RND) TCDB:2.A.60.1.2, encoded by Slco2a1.
- Prostaglandin-F2Beta [cytoplasm] + Reduced Glutathione [extracellular] + Bicarbonate [extracellular] + 2.03531 prot_Q3TED0 [cytoplasm] => Prostaglandin-F2Beta [extracellular] + Reduced Glutathione [cytoplasm] + Bicarbonate [cytoplasm]. Resistance-Nodulation-Cell Division (RND) TCDB:2.A.60.1.2 (reversible), encoded by Slco2a1.
- Glutathionyl-Leuc4 [cytoplasm] + Prostaglandin-F2Beta [extracellular] + Bicarbonate [cytoplasm] + 0.0292857 prot_Q8BZU3 [cytoplasm] => Glutathionyl-Leuc4 [extracellular] + Prostaglandin-F2Beta [cytoplasm] + Bicarbonate [extracellular]. Resistance-Nodulation-Cell Division (RND) TCDB:2.A.60.1.5, encoded by Slco2b1.
- Prostaglandin-F2Beta [cytoplasm] + 1.85737 prot_Q76M72 [cytoplasm] => Prostaglandin-F2Beta [extracellular]. Organic anion transporter 5 Utilized transport (reversible), encoded by Slc22a27.
- 1-(S-Glutathionyl)-2,4-Dinitrobenzene [cytoplasm] + Prostaglandin-F2Beta [extracellular] + Bicarbonate [cytoplasm] + 0.0090418 prot_Q8BZU3 [cytoplasm] => 1-(S-Glutathionyl)-2,4-Dinitrobenzene [extracellular] + Prostaglandin-F2Beta [cytoplasm] + Bicarbonate [extracellular]. Resistance-Nodulation-Cell Division (RND) TCDB:2.A.60.1.5, encoded by Slco2b1.
- Prostaglandin-F2Beta [cytoplasm] + 1.82202 prot_Q8VCA0 [cytoplasm] => Prostaglandin-F2Beta [extracellular]. Organic anion transporter 5 Utilized transport (reversible), encoded by Slc22a19.
- S-Glutathionyl-Ethacrynic-Acid [cytoplasm] + Prostaglandin-F2Beta [extracellular] + Bicarbonate [cytoplasm] + 0.0292857 prot_Q8BZU3 [cytoplasm] => S-Glutathionyl-Ethacrynic-Acid [extracellular] + Prostaglandin-F2Beta [cytoplasm] + Bicarbonate [extracellular]. Resistance-Nodulation-Cell Division (RND) TCDB:2.A.60.1.5, encoded by Slco2b1.
- Prostaglandin-F2Beta [cytoplasm] + 1.8277 prot_Q8VDE6 [cytoplasm] => Prostaglandin-F2Beta [extracellular]. Organic anion transporter 5 Utilized transport (reversible), encoded by Slc22a26.
- Prostaglandin-F2Beta [extracellular] + Reduced Glutathione [cytoplasm] + Bicarbonate [cytoplasm] + 2.03531 prot_Q3TED0 [cytoplasm] => Prostaglandin-F2Beta [cytoplasm] + Reduced Glutathione [extracellular] + Bicarbonate [extracellular]. Resistance-Nodulation-Cell Division (RND) TCDB:2.A.60.1.2, encoded by Slco2a1.
- Prostaglandin-F2Beta [cytoplasm] + 1.52975 prot_A0JNU1 [cytoplasm] => Prostaglandin-F2Beta [extracellular]. Organic anion transporter 5 Utilized transport (reversible), encoded by Slc22a29.
- Prostaglandin-F2Beta [extracellular] + 1.85737 prot_Q76M72 [cytoplasm] => Prostaglandin-F2Beta [cytoplasm]. Organic anion transporter 5 Utilized transport, encoded by Slc22a27.
- Prostaglandin-F2Beta [cytoplasm] + 1.63348 prot_Q810T7 [cytoplasm] => Prostaglandin-F2Beta [extracellular]. Organic anion transporter 5 Utilized transport (reversible), encoded by Slc22a30.
- Prostaglandin-F2Beta [extracellular] + 1.82202 prot_Q8VCA0 [cytoplasm] => Prostaglandin-F2Beta [cytoplasm]. Organic anion transporter 5 Utilized transport, encoded by Slc22a19.
- Prostaglandin-F2Beta [cytoplasm] + 1.85833 prot_Q8BWE8 [cytoplasm] => Prostaglandin-F2Beta [extracellular]. Organic anion transporter 5 Utilized transport (reversible), encoded by Slc22a28.
- Prostaglandin-F2Beta [extracellular] + 1.8277 prot_Q8VDE6 [cytoplasm] => Prostaglandin-F2Beta [cytoplasm]. Organic anion transporter 5 Utilized transport, encoded by Slc22a26.
- Prostaglandin-F2Beta [extracellular] + 1.52975 prot_A0JNU1 [cytoplasm] => Prostaglandin-F2Beta [cytoplasm]. Organic anion transporter 5 Utilized transport, encoded by Slc22a29.
- Prostaglandin-F2Beta [extracellular] + 1.63348 prot_Q810T7 [cytoplasm] => Prostaglandin-F2Beta [cytoplasm]. Organic anion transporter 5 Utilized transport, encoded by Slc22a30.
- Prostaglandin-F2Beta [extracellular] + 1.85833 prot_Q8BWE8 [cytoplasm] => Prostaglandin-F2Beta [cytoplasm]. Organic anion transporter 5 Utilized transport, encoded by Slc22a28.
- Prostaglandin-G2 [cytoplasm] + Reduced Glutathione [extracellular] + Bicarbonate [extracellular] + 2.03531 prot_Q3TED0 [cytoplasm] => Prostaglandin-G2 [extracellular] + Reduced Glutathione [cytoplasm] + Bicarbonate [cytoplasm]. Resistance-Nodulation-Cell Division (RND) TCDB:2.A.60.1.2 (reversible), encoded by Slco2a1.
- Glutathionyl-Leuc4 [cytoplasm] + Prostaglandin-G2 [extracellular] + Bicarbonate [cytoplasm] + 0.00919093 prot_Q8BZU3 [cytoplasm] => Glutathionyl-Leuc4 [extracellular] + Prostaglandin-G2 [cytoplasm] + Bicarbonate [extracellular]. Resistance-Nodulation-Cell Division (RND) TCDB:2.A.60.1.5, encoded by Slco2b1.
- Prostaglandin-G2 [cytoplasm] + 0.872927 prot_Q76M72 [cytoplasm] => Prostaglandin-G2 [extracellular]. Organic anion transporter 5 Utilized transport (reversible), encoded by Slc22a27.
- 1-(S-Glutathionyl)-2,4-Dinitrobenzene [cytoplasm] + Prostaglandin-G2 [extracellular] + Bicarbonate [cytoplasm] + 0.0090418 prot_Q8BZU3 [cytoplasm] => 1-(S-Glutathionyl)-2,4-Dinitrobenzene [extracellular] + Prostaglandin-G2 [cytoplasm] + Bicarbonate [extracellular]. Resistance-Nodulation-Cell Division (RND) TCDB:2.A.60.1.5, encoded by Slco2b1.
- Prostaglandin-G2 [cytoplasm] + 1.98937 prot_Q8VCA0 [cytoplasm] => Prostaglandin-G2 [extracellular]. Organic anion transporter 5 Utilized transport (reversible), encoded by Slc22a19.
- S-Glutathionyl-Ethacrynic-Acid [cytoplasm] + Prostaglandin-G2 [extracellular] + Bicarbonate [cytoplasm] + 0.00919093 prot_Q8BZU3 [cytoplasm] => S-Glutathionyl-Ethacrynic-Acid [extracellular] + Prostaglandin-G2 [cytoplasm] + Bicarbonate [extracellular]. Resistance-Nodulation-Cell Division (RND) TCDB:2.A.60.1.5, encoded by Slco2b1.
- Prostaglandin-G2 [cytoplasm] + 6.30603 prot_Q8VDE6 [cytoplasm] => Prostaglandin-G2 [extracellular]. Organic anion transporter 5 Utilized transport (reversible), encoded by Slc22a26.
- Prostaglandin-G2 [extracellular] + Reduced Glutathione [cytoplasm] + Bicarbonate [cytoplasm] + 2.03531 prot_Q3TED0 [cytoplasm] => Prostaglandin-G2 [cytoplasm] + Reduced Glutathione [extracellular] + Bicarbonate [extracellular]. Resistance-Nodulation-Cell Division (RND) TCDB:2.A.60.1.2, encoded by Slco2a1.
- Prostaglandin-G2 [cytoplasm] + 0.359308 prot_A0JNU1 [cytoplasm] => Prostaglandin-G2 [extracellular]. Organic anion transporter 5 Utilized transport (reversible), encoded by Slc22a29.
- Prostaglandin-G2 [extracellular] + 0.872927 prot_Q76M72 [cytoplasm] => Prostaglandin-G2 [cytoplasm]. Organic anion transporter 5 Utilized transport, encoded by Slc22a27.
- Prostaglandin-G2 [cytoplasm] + 0.702553 prot_Q810T7 [cytoplasm] => Prostaglandin-G2 [extracellular]. Organic anion transporter 5 Utilized transport (reversible), encoded by Slc22a30.
- Prostaglandin-G2 [extracellular] + 1.98937 prot_Q8VCA0 [cytoplasm] => Prostaglandin-G2 [cytoplasm]. Organic anion transporter 5 Utilized transport, encoded by Slc22a19.
- Prostaglandin-G2 [cytoplasm] + 0.306334 prot_Q8BWE8 [cytoplasm] => Prostaglandin-G2 [extracellular]. Organic anion transporter 5 Utilized transport (reversible), encoded by Slc22a28.
- Prostaglandin-G2 [extracellular] + 6.30603 prot_Q8VDE6 [cytoplasm] => Prostaglandin-G2 [cytoplasm]. Organic anion transporter 5 Utilized transport, encoded by Slc22a26.
- Prostaglandin-G2 [extracellular] + 0.359308 prot_A0JNU1 [cytoplasm] => Prostaglandin-G2 [cytoplasm]. Organic anion transporter 5 Utilized transport, encoded by Slc22a29.
- Prostaglandin-G2 [extracellular] + 0.702553 prot_Q810T7 [cytoplasm] => Prostaglandin-G2 [cytoplasm]. Organic anion transporter 5 Utilized transport, encoded by Slc22a30.
- Prostaglandin-G2 [extracellular] + 0.306334 prot_Q8BWE8 [cytoplasm] => Prostaglandin-G2 [cytoplasm]. Organic anion transporter 5 Utilized transport, encoded by Slc22a28.
- Reduced Glutathione [extracellular] + Bicarbonate [extracellular] + Prostaglandin H2 [cytoplasm] + 2.03531 prot_Q3TED0 [cytoplasm] => Reduced Glutathione [cytoplasm] + Bicarbonate [cytoplasm] + Prostaglandin H2 [extracellular]. Resistance-Nodulation-Cell Division (RND) TCDB:2.A.60.1.2 (reversible), encoded by Slco2a1.
- Reduced Glutathione [cytoplasm] + Bicarbonate [cytoplasm] + Leukotriene A4 [extracellular] + 2.03531 prot_Q3TED0 [cytoplasm] => Reduced Glutathione [extracellular] + Bicarbonate [extracellular] + Leukotriene A4 [cytoplasm]. Resistance-Nodulation-Cell Division (RND) TCDB:2.A.60.1.2, encoded by Slco2a1.
- Reduced Glutathione [extracellular] + Bicarbonate [extracellular] + Prostaglandin I2 [cytoplasm] + 2.03531 prot_Q3TED0 [cytoplasm] => Reduced Glutathione [cytoplasm] + Bicarbonate [cytoplasm] + Prostaglandin I2 [extracellular]. Resistance-Nodulation-Cell Division (RND) TCDB:2.A.60.1.2 (reversible), encoded by Slco2a1.
- Reduced Glutathione [cytoplasm] + Bicarbonate [cytoplasm] + Leukotriene B4 [extracellular] + 2.03531 prot_Q3TED0 [cytoplasm] => Reduced Glutathione [extracellular] + Bicarbonate [extracellular] + Leukotriene B4 [cytoplasm]. Resistance-Nodulation-Cell Division (RND) TCDB:2.A.60.1.2, encoded by Slco2a1.
- Leukotriene B4 [cytoplasm] + 0.923807 prot_Q76M72 [cytoplasm] => Leukotriene B4 [extracellular]. Leukotriene B4 transmembrane (homo sapiens) transport (reversible), encoded by Slc22a27.
- Leukotriene B4 [extracellular] + 0.923807 prot_Q76M72 [cytoplasm] => Leukotriene B4 [cytoplasm]. Leukotriene B4 transmembrane (homo sapiens) transport, encoded by Slc22a27.
- Leukotriene B4 [cytoplasm] + 2.15765 prot_Q8VCA0 [cytoplasm] => Leukotriene B4 [extracellular]. Leukotriene B4 transmembrane (homo sapiens) transport (reversible), encoded by Slc22a19.
- Leukotriene B4 [extracellular] + 2.15765 prot_Q8VCA0 [cytoplasm] => Leukotriene B4 [cytoplasm]. Leukotriene B4 transmembrane (homo sapiens) transport, encoded by Slc22a19.
- Leukotriene B4 [cytoplasm] + 6.52111 prot_Q8VDE6 [cytoplasm] => Leukotriene B4 [extracellular]. Leukotriene B4 transmembrane (homo sapiens) transport (reversible), encoded by Slc22a26.
- Leukotriene B4 [extracellular] + 6.52111 prot_Q8VDE6 [cytoplasm] => Leukotriene B4 [cytoplasm]. Leukotriene B4 transmembrane (homo sapiens) transport, encoded by Slc22a26.
- Leukotriene B4 [cytoplasm] + 0.378487 prot_A0JNU1 [cytoplasm] => Leukotriene B4 [extracellular]. Leukotriene B4 transmembrane (homo sapiens) transport (reversible), encoded by Slc22a29.
- Leukotriene B4 [extracellular] + 0.378487 prot_A0JNU1 [cytoplasm] => Leukotriene B4 [cytoplasm]. Leukotriene B4 transmembrane (homo sapiens) transport, encoded by Slc22a29.
- Leukotriene B4 [cytoplasm] + 0.7435 prot_Q810T7 [cytoplasm] => Leukotriene B4 [extracellular]. Leukotriene B4 transmembrane (homo sapiens) transport (reversible), encoded by Slc22a30.
- Leukotriene B4 [extracellular] + 0.7435 prot_Q810T7 [cytoplasm] => Leukotriene B4 [cytoplasm]. Leukotriene B4 transmembrane (homo sapiens) transport, encoded by Slc22a30.
- Leukotriene B4 [cytoplasm] + 0.322685 prot_Q8BWE8 [cytoplasm] => Leukotriene B4 [extracellular]. Leukotriene B4 transmembrane (homo sapiens) transport (reversible), encoded by Slc22a28.
- Leukotriene B4 [extracellular] + 0.322685 prot_Q8BWE8 [cytoplasm] => Leukotriene B4 [cytoplasm]. Leukotriene B4 transmembrane (homo sapiens) transport, encoded by Slc22a28.
- Glutathionyl-Leuc4 [cytoplasm] + Bicarbonate [cytoplasm] + Leukotriene B4 [extracellular] + 0.00918774 prot_Q8BZU3 [cytoplasm] => Glutathionyl-Leuc4 [extracellular] + Bicarbonate [extracellular] + Leukotriene B4 [cytoplasm]. Resistance-Nodulation-Cell Division (RND) TCDB:2.A.60.1.5, encoded by Slco2b1.
- 1-(S-Glutathionyl)-2,4-Dinitrobenzene [cytoplasm] + Bicarbonate [cytoplasm] + Leukotriene B4 [extracellular] + 0.0090418 prot_Q8BZU3 [cytoplasm] => 1-(S-Glutathionyl)-2,4-Dinitrobenzene [extracellular] + Bicarbonate [extracellular] + Leukotriene B4 [cytoplasm]. Resistance-Nodulation-Cell Division (RND) TCDB:2.A.60.1.5, encoded by Slco2b1.
- S-Glutathionyl-Ethacrynic-Acid [cytoplasm] + Bicarbonate [cytoplasm] + Leukotriene B4 [extracellular] + 0.00918774 prot_Q8BZU3 [cytoplasm] => S-Glutathionyl-Ethacrynic-Acid [extracellular] + Bicarbonate [extracellular] + Leukotriene B4 [cytoplasm]. Resistance-Nodulation-Cell Division (RND) TCDB:2.A.60.1.5, encoded by Slco2b1.
- Reduced Glutathione [cytoplasm] + Bicarbonate [cytoplasm] + Leukotriene F4 [extracellular] + 2.03531 prot_Q3TED0 [cytoplasm] => Reduced Glutathione [extracellular] + Bicarbonate [extracellular] + Leukotriene F4 [cytoplasm]. Resistance-Nodulation-Cell Division (RND) TCDB:2.A.60.1.2, encoded by Slco2a1.
- Leukotriene F4 [cytoplasm] + 1.41831 prot_Q76M72 [cytoplasm] => Leukotriene F4 [extracellular]. Leukotriene F4 transport (reversible), encoded by Slc22a27.
- Leukotriene F4 [extracellular] + 1.41831 prot_Q76M72 [cytoplasm] => Leukotriene F4 [cytoplasm]. Leukotriene F4 transport, encoded by Slc22a27.
- Leukotriene F4 [cytoplasm] + 3.50965 prot_Q8VCA0 [cytoplasm] => Leukotriene F4 [extracellular]. Leukotriene F4 transport (reversible), encoded by Slc22a19.
- Leukotriene F4 [extracellular] + 3.50965 prot_Q8VCA0 [cytoplasm] => Leukotriene F4 [cytoplasm]. Leukotriene F4 transport, encoded by Slc22a19.
- Leukotriene F4 [cytoplasm] + 7.08001 prot_Q8VDE6 [cytoplasm] => Leukotriene F4 [extracellular]. Leukotriene F4 transport (reversible), encoded by Slc22a26.
- Leukotriene F4 [extracellular] + 7.08001 prot_Q8VDE6 [cytoplasm] => Leukotriene F4 [cytoplasm]. Leukotriene F4 transport, encoded by Slc22a26.
- Leukotriene F4 [cytoplasm] + 0.59655 prot_A0JNU1 [cytoplasm] => Leukotriene F4 [extracellular]. Leukotriene F4 transport (reversible), encoded by Slc22a29.
- Leukotriene F4 [extracellular] + 0.59655 prot_A0JNU1 [cytoplasm] => Leukotriene F4 [cytoplasm]. Leukotriene F4 transport, encoded by Slc22a29.
- Leukotriene F4 [cytoplasm] + 1.14149 prot_Q810T7 [cytoplasm] => Leukotriene F4 [extracellular]. Leukotriene F4 transport (reversible), encoded by Slc22a30.
- Leukotriene F4 [extracellular] + 1.14149 prot_Q810T7 [cytoplasm] => Leukotriene F4 [cytoplasm]. Leukotriene F4 transport, encoded by Slc22a30.
- Leukotriene F4 [cytoplasm] + 0.5086 prot_Q8BWE8 [cytoplasm] => Leukotriene F4 [extracellular]. Leukotriene F4 transport (reversible), encoded by Slc22a28.
- Leukotriene F4 [extracellular] + 0.5086 prot_Q8BWE8 [cytoplasm] => Leukotriene F4 [cytoplasm]. Leukotriene F4 transport, encoded by Slc22a28.
- Glutathionyl-Leuc4 [cytoplasm] + Bicarbonate [cytoplasm] + Leukotriene F4 [extracellular] + 0.0151218 prot_Q8BZU3 [cytoplasm] => Glutathionyl-Leuc4 [extracellular] + Bicarbonate [extracellular] + Leukotriene F4 [cytoplasm]. Resistance-Nodulation-Cell Division (RND) TCDB:2.A.60.1.5, encoded by Slco2b1.
- 1-(S-Glutathionyl)-2,4-Dinitrobenzene [cytoplasm] + Bicarbonate [cytoplasm] + Leukotriene F4 [extracellular] + 0.0090418 prot_Q8BZU3 [cytoplasm] => 1-(S-Glutathionyl)-2,4-Dinitrobenzene [extracellular] + Bicarbonate [extracellular] + Leukotriene F4 [cytoplasm]. Resistance-Nodulation-Cell Division (RND) TCDB:2.A.60.1.5, encoded by Slco2b1.
- S-Glutathionyl-Ethacrynic-Acid [cytoplasm] + Bicarbonate [cytoplasm] + Leukotriene F4 [extracellular] + 0.0151218 prot_Q8BZU3 [cytoplasm] => S-Glutathionyl-Ethacrynic-Acid [extracellular] + Bicarbonate [extracellular] + Leukotriene F4 [cytoplasm]. Resistance-Nodulation-Cell Division (RND) TCDB:2.A.60.1.5, encoded by Slco2b1.
- Prostaglandin-A2 [extracellular] + Reduced Glutathione [cytoplasm] + Bicarbonate [cytoplasm] + 2.03531 prot_Q3TED0 [cytoplasm] => Prostaglandin-A2 [cytoplasm] + Reduced Glutathione [extracellular] + Bicarbonate [extracellular]. Resistance-Nodulation-Cell Division (RND) TCDB:2.A.60.1.2, encoded by Slco2a1.
- Prostaglandin-A2 [cytoplasm] + 1.82202 prot_Q8VCA0 [cytoplasm] => Prostaglandin-A2 [extracellular]. Organic anion transporter 5 Utilized transport (reversible), encoded by Slc22a19.
- Prostaglandin-A2 [extracellular] + 1.85737 prot_Q76M72 [cytoplasm] => Prostaglandin-A2 [cytoplasm]. Organic anion transporter 5 Utilized transport, encoded by Slc22a27.
- Prostaglandin-A2 [cytoplasm] + 1.8277 prot_Q8VDE6 [cytoplasm] => Prostaglandin-A2 [extracellular]. Organic anion transporter 5 Utilized transport (reversible), encoded by Slc22a26.
- Prostaglandin-A2 [extracellular] + 1.82202 prot_Q8VCA0 [cytoplasm] => Prostaglandin-A2 [cytoplasm]. Organic anion transporter 5 Utilized transport, encoded by Slc22a19.
- Prostaglandin-A2 [cytoplasm] + 1.52975 prot_A0JNU1 [cytoplasm] => Prostaglandin-A2 [extracellular]. Organic anion transporter 5 Utilized transport (reversible), encoded by Slc22a29.
- Prostaglandin-A2 [extracellular] + 1.8277 prot_Q8VDE6 [cytoplasm] => Prostaglandin-A2 [cytoplasm]. Organic anion transporter 5 Utilized transport, encoded by Slc22a26.
- Prostaglandin-A2 [cytoplasm] + 1.63348 prot_Q810T7 [cytoplasm] => Prostaglandin-A2 [extracellular]. Organic anion transporter 5 Utilized transport (reversible), encoded by Slc22a30.
- Prostaglandin-A2 [extracellular] + 1.52975 prot_A0JNU1 [cytoplasm] => Prostaglandin-A2 [cytoplasm]. Organic anion transporter 5 Utilized transport, encoded by Slc22a29.
- Prostaglandin-A2 [cytoplasm] + 1.85833 prot_Q8BWE8 [cytoplasm] => Prostaglandin-A2 [extracellular]. Organic anion transporter 5 Utilized transport (reversible), encoded by Slc22a28.
- Prostaglandin-A2 [extracellular] + 1.63348 prot_Q810T7 [cytoplasm] => Prostaglandin-A2 [cytoplasm]. Organic anion transporter 5 Utilized transport, encoded by Slc22a30.
- Prostaglandin-A2 [extracellular] + 1.85833 prot_Q8BWE8 [cytoplasm] => Prostaglandin-A2 [cytoplasm]. Organic anion transporter 5 Utilized transport, encoded by Slc22a28.
- Reduced Glutathione [cytoplasm] + Bicarbonate [cytoplasm] + Prostaglandin D2 [extracellular] + 2.03531 prot_Q3TED0 [cytoplasm] => Reduced Glutathione [extracellular] + Bicarbonate [extracellular] + Prostaglandin D2 [cytoplasm]. Resistance-Nodulation-Cell Division (RND) TCDB:2.A.60.1.2, encoded by Slco2a1.
- Prostaglandin D2 [cytoplasm] + 3.56082 prot_Q76M72 [cytoplasm] => Prostaglandin D2 [extracellular]. Organic anion transporter 5 Utilized transport (reversible), encoded by Slc22a27.
- Glutathionyl-Leuc4 [cytoplasm] + Bicarbonate [cytoplasm] + Prostaglandin D2 [extracellular] + 0.0292857 prot_Q8BZU3 [cytoplasm] => Glutathionyl-Leuc4 [extracellular] + Bicarbonate [extracellular] + Prostaglandin D2 [cytoplasm]. Resistance-Nodulation-Cell Division (RND) TCDB:2.A.60.1.5, encoded by Slco2b1.
- Prostaglandin D2 [cytoplasm] + 23.397 prot_Q8VCA0 [cytoplasm] => Prostaglandin D2 [extracellular]. Organic anion transporter 5 Utilized transport (reversible), encoded by Slc22a19.
- 1-(S-Glutathionyl)-2,4-Dinitrobenzene [cytoplasm] + Bicarbonate [cytoplasm] + Prostaglandin D2 [extracellular] + 0.0090418 prot_Q8BZU3 [cytoplasm] => 1-(S-Glutathionyl)-2,4-Dinitrobenzene [extracellular] + Bicarbonate [extracellular] + Prostaglandin D2 [cytoplasm]. Resistance-Nodulation-Cell Division (RND) TCDB:2.A.60.1.5, encoded by Slco2b1.
- Prostaglandin D2 [cytoplasm] + 9.76927 prot_Q8VDE6 [cytoplasm] => Prostaglandin D2 [extracellular]. Organic anion transporter 5 Utilized transport (reversible), encoded by Slc22a26.
- S-Glutathionyl-Ethacrynic-Acid [cytoplasm] + Bicarbonate [cytoplasm] + Prostaglandin D2 [extracellular] + 0.0292857 prot_Q8BZU3 [cytoplasm] => S-Glutathionyl-Ethacrynic-Acid [extracellular] + Bicarbonate [extracellular] + Prostaglandin D2 [cytoplasm]. Resistance-Nodulation-Cell Division (RND) TCDB:2.A.60.1.5, encoded by Slco2b1.